A KEGG organism pathway
Organism: Bordetella genomosp. 13 (Prokaryotes > Bacteria > Betaproteobacteria > Bordetella)
Derived from the reference map by orthology, which does not show that the pathway is active here.
Only part of this genome's gene assignments is listed here.

## Reactions
L-Formylkynurenine => L-Kynurenine. L-Formylkynurenine + H2O <=> Formate + L-Kynurenine (R01959, EC 3.5.1.9). Catalysed by arylformamidase: CAL15_10540.
Indole-3-acetaldehyde => Indole-3-acetate. Indole-3-acetaldehyde + NAD+ + H2O <=> Indole-3-acetate + NADH + H+ (R02678, EC 1.2.1.3). Catalysed by aldehyde dehydrogenase (NAD+): CAL15_00635, CAL15_12020.
(Indol-3-yl)acetamide => Indole-3-acetate. (Indol-3-yl)acetamide + H2O <=> Indole-3-acetate + Ammonia (R03096, EC 3.5.1.4). Catalysed by amidase: CAL15_13435.
Formylanthranilate => Anthranilate. Formylanthranilate + H2O <=> Formate + Anthranilate (R00988, EC 3.5.1.9). Catalysed by arylformamidase: CAL15_10540.
2-Oxoadipate => Glutaryl-CoA. 2-Oxoadipate + CoA + NAD+ <=> Glutaryl-CoA + CO2 + NADH + H+ (R01933, EC 1.2.1.-). Catalysed by dihydrolipoyl dehydrogenase: CAL15_08095, CAL15_13980, CAL15_16250; 2-oxoglutarate dehydrogenase E2 component (dihydrolipoamide succinyltransferase): CAL15_16255.
Crotonoyl-CoA => (S)-3-Hydroxybutanoyl-CoA. (S)-3-Hydroxybutanoyl-CoA <=> Crotonoyl-CoA + H2O (R03026, EC 4.2.1.17). Catalysed by 3-hydroxyacyl-CoA dehydrogenase / enoyl-CoA hydratase / 3-hydroxybutyryl-CoA epimerase: CAL15_11440.
(S)-3-Hydroxybutanoyl-CoA => Acetoacetyl-CoA. (S)-3-Hydroxybutanoyl-CoA + NAD+ <=> Acetoacetyl-CoA + NADH + H+ (R01975, EC 1.1.1.35). Catalysed by 3-hydroxyacyl-CoA dehydrogenase / enoyl-CoA hydratase / 3-hydroxybutyryl-CoA epimerase: CAL15_11440.
Acetoacetyl-CoA => Acetyl-CoA. 2 Acetyl-CoA <=> CoA + Acetoacetyl-CoA (R00238, EC 2.3.1.9). Catalysed by acetyl-CoA C-acetyltransferase: CAL15_00410, CAL15_00425, CAL15_08770, CAL15_10940, CAL15_11435.
5-Hydroxy-N-formylkynurenine => 5-Hydroxykynurenine. 5-Hydroxy-N-formylkynurenine + H2O <=> 5-Hydroxykynurenine + Formate (R04911, EC 3.5.1.9). Catalysed by arylformamidase: CAL15_10540.
5-Hydroxyindoleacetaldehyde => 5-Hydroxyindoleacetate. 5-Hydroxyindoleacetaldehyde + NAD+ + H2O <=> 5-Hydroxyindoleacetate + H+ + NADH (R04903, EC 1.2.1.3). Catalysed by aldehyde dehydrogenase (NAD+): CAL15_00635, CAL15_12020.

This pathway is Tryptophan metabolism - Bordetella genomosp. 13.
KEGG pathway bgm00380
Class: Metabolism > Amino acid metabolism
